Transport, Outer Membrane in an organism or community that the file does not name
Subsystem of M6_S346.asm1 (Gibbons-Lab/2023_cdiff_venturelli), a genome-scale metabolic model of an organism or community that the file does not name. It holds 5 reactions.
The model file names no subsystems; reactions are grouped by the subsystem or pathway that their identifiers have in BiGG, VMH, KEGG or MetaCyc, so a group may be only a fragment of its pathway.

reaction | equation | compartment | EC | gene rule | PMID
COt_1: Co transport via diffusion (extracellular to periplasm) | Carbon monoxide [extracellular space] <=> Carbon monoxide [periplasm] | several | - | none (spontaneous) | -
CREATtex: Creatine transport via diffusion  extracellular to periplasm | Creatine cytosol [extracellular space] <=> Creatine cytosol [periplasm] | several | - | - | -
FADtex: FAD transport, outer membrane | Flavin adenine dinucleotide oxidized [periplasm] <=> Flavin adenine dinucleotide oxidized [extracellular space] | several | - | - | -
RHA100tex: R 3 Hydroxy acid transport diffusion C100  extracellular to periplasm | 3 hydroxydecanoic acid [periplasm] <=> 3 hydroxydecanoic acid [extracellular space] | several | - | - | -
RHA101tex: R 3 Hydroxy acid transport diffusion C101  extracellular to periplasm | 3 Hydroxy 4Z decenic acid [periplasm] <=> 3 Hydroxy 4Z decenic acid [extracellular space] | several | - | - | -